# Cardiolipin Biosynthesis CL(10:0/a-13:0/18:0/21:0) (SMP0179257)

Organism: Homo sapiens
Category: Metabolic

## Summary
Cardiolipin (CL) is an important component of the inner mitochondrial membrane where it constitutes about 20% of the total lipid composition. It is essential for the optimal function of numerous enzymes that are involved in mitochondrial energy metabolism (Wikipedia). Cardiolipin biosynthesis occurs mainly in the mitochondria, but there also exists an alternative synthesis route for CDP-diacylglycerol that takes place in the endoplasmic reticulum. This second route may supplement this pathway. All membrane-localized enzymes are coloured dark green in the image. First, dihydroxyacetone phosphate (or glycerone phosphate) from glycolysis is used by the cytosolic enzyme glycerol-3-phosphate dehydrogenase [NAD(+)] to synthesize sn-glycerol 3-phosphate. Second, the mitochondrial outer membrane enzyme glycerol-3-phosphate acyltransferase esterifies an acyl-group to the sn-1 position of sn-glycerol 3-phosphate to form 1-acyl-sn-glycerol 3-phosphate (lysophosphatidic acid or LPA). Third, the enzyme 1-acyl-sn-glycerol-3-phosphate acyltransferase converts LPA into phosphatidic acid (PA or 1,2-diacyl-sn-glycerol 3-phosphate) by esterifying an acyl-group to the sn-2 position of the glycerol backbone. PA is then transferred to the inner mitochondrial membrane to continue cardiolipin synthesis. Fourth, magnesium-dependent phosphatidate cytidylyltransferase catalyzes the conversion of PA into CDP-diacylglycerol. Fifth, CDP-diacylglycerol--glycerol-3-phosphate 3-phosphatidyltransferase synthesizes phosphatidylglycerophosphate (PGP). Sixth, phosphatidylglycerophosphatase and protein-tyrosine phosphatase dephosphorylates PGP to form phosphatidylglycerol (PG). Last, cardiolipin synthase catalyzes the synthesis of cardiolipin by transferring a phosphatidyl group from a second CDP-diacylglycerol to PG. It requires a divalent metal cation cofactor.

## References
PMID 16678169, PMID 21173190, PMID 22409430, PMID 18238778, PMID 16460752, PMID 24549054, PMID 7772607, PMID 14702039, PMID 17974005